AGORA2 Streptococcus agalactiae GB00900: Geraniol degradation
Organism: Streptococcus agalactiae GB00900
3 reactions and 5 genes.

reaction | equation | compartment | EC | gene rule | PMID
GRNLOR: geranial:NAD+ oxidoreductase | H2O + NAD+ + trans-Citral <-> Geranic acid + 2 H+ + NADH | cytosol | - | SAG0352_RS0103875 or WP_000542446.1 | -
HMHOR: 3-hydroxy-5-methylhex-4-enoyl-CoA:NAD+ oxidoreductase | 3-Hydroxy-5-methylhex-4-enoyl-CoA + NAD+ <-> 5-Methyl-3-oxo-4-hexenoyl-CoA + H+ + NADH | cytosol | - | SAG0352_RS0107130 | -
HMPGCOAAL: 3-hydroxy-3-(4-methylpent-3-en-1-yl)glutaryl-CoA acetate-lyase | 3-Hydroxy-3-(4-methylpent-3-en-1-yl)glutaryl-CoA <-> 7-Methyl-3-oxo-6-octenoyl-CoA + Acetate | cytosol | - | WP_000654092.1 or SAG0352_RS0110830 | -

Genes: SAG0352_RS0103875, WP_000542446.1, SAG0352_RS0107130, WP_000654092.1, SAG0352_RS0110830